One subsystem of KBase model GCF_000354175.2, a genome-scale metabolic model of Vibrio alginolyticus NBRC 15630 = ATCC 17749: 6 reactions and 10 genes.
The model file names no subsystems; reactions are grouped by the subsystem or pathway that their identifiers have in BiGG, VMH, KEGG or MetaCyc, so a group may be only a fragment of its pathway.

reaction | equation | compartment | EC | gene rule | PMID
carbonate hydro-lyase (carbon-dioxide-forming) | H+ + H2CO3 ⇌ H2O + CO2 | cytosol | 4.2.1.1 | N646_RS18145 and N646_RS07745 and N646_RS16015 | -
nitric oxide, NAD(P)H2:oxygen oxidoreductase | NADH + 2 O2 + 2 NO ⇌ NAD + H+ + 2 Nitrate | cytosol | 1.14.12.17 | N646_RS09360 | -
nitric oxide, NADPH2:oxygen oxidoreductase | NADPH + 2 O2 + 2 NO ⇌ NADP + H+ + 2 Nitrate | cytosol | 1.14.12.17 | N646_RS09360 | -
ammonia:ferricytochrome-c oxidoreductase | 2 H2O + NH3 + 6 Cytochrome c3+ ⇌ 8 H+ + Nitrite + 6 Cytochrome c2+ | cytosol | 1.7.2.2 | N646_RS04795 | -
ammonium-hydroxide:NADP+ oxidoreductase | 3 NADH + 5 H+ + Nitrite → 2 H2O + 3 NAD + NH3 | cytosol | 1.6.6.-, 1.7.1.15, 1.7.1.4 | N646_RS21830 and N646_RS21835 and N646_RS21875 and N646_RS21520 and N646_RS21515 | -
Nitrite reductase (NAD(P)H) | 3 NADPH + 5 H+ + Nitrite → 2 H2O + 3 NADP + NH3 | cytosol | 1.7.1.4 | (N646_RS21520 and N646_RS21835) or (N646_RS21830 and N646_RS21515) | -

Genes: N646_RS21830, N646_RS21835, N646_RS21875, N646_RS21520, N646_RS21515, N646_RS18145, N646_RS07745, N646_RS16015, N646_RS09360, N646_RS04795

Subsystem: Nitrogen metabolism